Cardiolipin Biosynthesis CL(10:0/i-15:0/a-21:0/i-22:0) (SMP0181538)

Organism: Homo sapiens
Category: Metabolite Pathway / Metabolic

Summary
Cardiolipin (CL) is an important component of the inner mitochondrial membrane where it constitutes about 20% of the total lipid composition. It is essential for the optimal function of numerous enzymes that are involved in mitochondrial energy metabolism (Wikipedia). Cardiolipin biosynthesis occurs mainly in the mitochondria, but there also exists an alternative synthesis route for CDP-diacylglycerol that takes place in the endoplasmic reticulum. This second route may supplement this pathway. All membrane-localized enzymes are coloured dark green in the image. First, dihydroxyacetone phosphate (or glycerone phosphate) from glycolysis is used by the cytosolic enzyme glycerol-3-phosphate dehydrogenase [NAD(+)] to synthesize sn-glycerol 3-phosphate. Second, the mitochondrial outer membrane enzyme glycerol-3-phosphate acyltransferase esterifies an acyl-group to the sn-1 position of sn-glycerol 3-phosphate to form 1-acyl-sn-glycerol 3-phosphate (lysophosphatidic acid or LPA). Third, the enzyme 1-acyl-sn-glycerol-3-phosphate acyltransferase converts LPA into phosphatidic acid (PA or 1,2-diacyl-sn-glycerol 3-phosphate) by esterifying an acyl-group to the sn-2 position of the glycerol backbone. PA is then transferred to the inner mitochondrial membrane to continue cardiolipin synthesis. Fourth, magnesium-dependent phosphatidate cytidylyltransferase catalyzes the conversion of PA into CDP-diacylglycerol. Fifth, CDP-diacylglycerol--glycerol-3-phosphate 3-phosphatidyltransferase synthesizes phosphatidylglycerophosphate (PGP). Sixth, phosphatidylglycerophosphatase and protein-tyrosine phosphatase dephosphorylates PGP to form phosphatidylglycerol (PG). Last, cardiolipin synthase catalyzes the synthesis of cardiolipin by transferring a phosphatidyl group from a second CDP-diacylglycerol to PG. It requires a divalent metal cation cofactor.

References
PMID 16678169, PMID 21173190, PMID 22409430, PMID 18238778, PMID 16460752, PMID 24549054, PMID 7772607, PMID 14702039, PMID 17974005